Murein Recycling in Escherichia coli str. K-12 substr. MG1655
Subsystem of iJO1366b (jarlemag/Metabolic-network-analysis), a genome-scale metabolic model of Escherichia coli str. K-12 substr. MG1655. It holds 38 reactions and 29 genes.

1. D-alanine-D-alanine dipeptidase (ALAALAD), EC 3.4.17.14
   D-Alanyl-D-alanine + H2O → 2 D-Alanine  (cytoplasm)
   Genes: ddpX

2. murein D,D-endopeptidase (murein3px4p) (periplasm) (MDDEP2pp)
   H2O + two disacharide linked murein units, tripeptide crosslinked tetrapeptide (A2pm->D-ala) (middle of chain) → two linked disacharide tetrapeptide and tripeptide murein units (uncrosslinked, middle of chain)  (periplasm)
   Genes: dacB or mepA or pbpG

3. murein lytic transglycosylase (murein4p3p) (periplasm) (MLTGY2pp)
   two linked disacharide tetrapeptide and tripeptide murein units (uncrosslinked, middle of chain) → N-Acetyl-D-glucosamine(anhydrous)N-Acetylmuramyl-tripeptide + N-Acetyl-D-glucosamine(anhydrous)N-Acetylmuramyl-tetrapeptide  (periplasm)
   Genes: emtA or mltF or mltC or slt or mltA or mltB

4. N-Acetyl-D-glucosamine(anhydrous)N-Acetylmuramyl-tripeptide amidase (periplasm) (AGM3PApp)
   N-Acetyl-D-glucosamine(anhydrous)N-Acetylmuramyl-tripeptide + H2O → L-alanine-D-glutamate-meso-2,6-diaminoheptanedioate + N-Acetyl-D-glucosamine(anhydrous)N-Acetylmuramic acid  (periplasm)
   Genes: amiA or amiC or amiB

5. tripeptide (LalaDgluMdap) transport via ABC system (periplasm) (3PEPTabcpp)
   ATP [cytoplasm] + H2O [cytoplasm] + L-alanine-D-glutamate-meso-2,6-diaminoheptanedioate [periplasm] → L-alanine-D-glutamate-meso-2,6-diaminoheptanedioate [cytoplasm] + ADP [cytoplasm] + H+ [cytoplasm] + Phosphate [cytoplasm]
   Genes: mppA and oppB and oppC and oppD and oppF

6. L-alanyl-gamma-D-glutamyl-meso-diaminopimelate hydrolase (LADGMDH)
   L-alanine-D-glutamate-meso-2,6-diaminoheptanedioate + H2O → meso-2,6-Diaminoheptanedioate + L-alanine-D-glutamate  (cytoplasm)
   Genes: mpaA

7. L-alanyl-gamma-glutamate epimerase (ALAGLUE), EC 5.1.1.20
   L-alanine-D-glutamate ⇌ L-alanine-L-glutamate  (cytoplasm)
   Genes: ycjG

8. L-alanyl-gamma-L-glutamate peptidase (LALGP), EC 3.4.13.18
   L-alanine-L-glutamate + H2O → L-Alanine + L-Glutamate  (cytoplasm)
   Genes: pepD

9. UDP-N-acetylmuramate:L-alanyl-gamma-D-glutamyl-meso-diaminopimelate ligase (UM3PL)
   L-alanine-D-glutamate-meso-2,6-diaminoheptanedioate + ATP + UDP-N-acetylmuramate → ADP + H+ + Phosphate + UDP-N-acetylmuramoyl-L-alanyl-D-gamma-glutamyl-meso-2,6-diaminopimelate  (cytoplasm)
   Genes: mpl

10. GlcNAc-anhMurNAc transport in via proton symport (periplasm) (AGMt2pp)
   N-Acetyl-D-glucosamine(anhydrous)N-Acetylmuramic acid [periplasm] + H+ [periplasm] → N-Acetyl-D-glucosamine(anhydrous)N-Acetylmuramic acid [cytoplasm] + H+ [cytoplasm]
   Genes: ampG

11. N-Acetyl-D-glucosamine(anhydrous)N-Acetylmuramyl beta -1,4-N-acetylglucosaminidase (AGMH)
   N-Acetyl-D-glucosamine(anhydrous)N-Acetylmuramic acid + H2O → N-Acetyl-D-glucosamine + 1,6-anhydrous-N-Acetylmuramate  (cytoplasm)
   Genes: nagZ

12. N-acetylglucosamine kinase (ACGAMK), EC 2.7.1.59
   N-Acetyl-D-glucosamine + ATP → N-Acetyl-D-glucosamine 6-phosphate + ADP + H+  (cytoplasm)
   Genes: nagK

13. 1,6-anhydrous-N-Acetylmuramate kinase (ANHMK)
   1,6-anhydrous-N-Acetylmuramate + ATP + H2O → N-acetylmuramate 6-phosphate + ADP + H+  (cytoplasm)
   Genes: anmK

14. GlcNAc-anhMurNAc tripeptide transport in via proton symport (periplasm) (AGM3Pt2pp)
   N-Acetyl-D-glucosamine(anhydrous)N-Acetylmuramyl-tripeptide [periplasm] + H+ [periplasm] → N-Acetyl-D-glucosamine(anhydrous)N-Acetylmuramyl-tripeptide [cytoplasm] + H+ [cytoplasm]
   Genes: ampG

15. N-Acetyl-D-glucosamine(anhydrous)N-Acetylmuramyl-tripeptide amidase (AGM3PA)
   N-Acetyl-D-glucosamine(anhydrous)N-Acetylmuramyl-tripeptide + H2O → L-alanine-D-glutamate-meso-2,6-diaminoheptanedioate + N-Acetyl-D-glucosamine(anhydrous)N-Acetylmuramic acid  (cytoplasm)
   Genes: ampD

16. N-Acetyl-D-glucosamine(anhydrous)N-Acetylmuramyl-tripeptide beta -1,4-N-acetylglucosaminidase (AGM3PH)
   N-Acetyl-D-glucosamine(anhydrous)N-Acetylmuramyl-tripeptide + H2O → N-Acetyl-D-glucosamine + 1,6-anhydrous-N-Acetylmuramyl-tripeptide  (cytoplasm)
   Genes: nagZ

17. anhydrous-N-Acetylmuramyl-tripeptide amidase (AM3PA)
   1,6-anhydrous-N-Acetylmuramyl-tripeptide + H2O → L-alanine-D-glutamate-meso-2,6-diaminoheptanedioate + 1,6-anhydrous-N-Acetylmuramate  (cytoplasm)
   Genes: ampD

18. N-Acetyl-D-glucosamine(anhydrous)N-Acetylmuramyl-tetrapeptide amidase (periplasm) (AGM4PApp)
   N-Acetyl-D-glucosamine(anhydrous)N-Acetylmuramyl-tetrapeptide + H2O → L-alanine-D-glutamate-meso-2,6-diaminoheptanedioate-D-alanine + N-Acetyl-D-glucosamine(anhydrous)N-Acetylmuramic acid  (periplasm)
   Genes: amiA or amiC or amiB

19. tetrapeptide L,D-carboxypeptidase (periplasm) (4PCPpp)
   L-alanine-D-glutamate-meso-2,6-diaminoheptanedioate-D-alanine + H2O → L-alanine-D-glutamate-meso-2,6-diaminoheptanedioate + D-Alanine  (periplasm)

20. tetrapeptide (LalaDgluMdapDala) transport via ABC system (periplasm) (4PEPTabcpp)
   ATP [cytoplasm] + H2O [cytoplasm] + L-alanine-D-glutamate-meso-2,6-diaminoheptanedioate-D-alanine [periplasm] → L-alanine-D-glutamate-meso-2,6-diaminoheptanedioate-D-alanine [cytoplasm] + ADP [cytoplasm] + H+ [cytoplasm] + Phosphate [cytoplasm]
   Genes: oppA and oppB and oppC and oppD and oppF

21. tetrapeptide L,D-carboxypeptidase (4PCP)
   L-alanine-D-glutamate-meso-2,6-diaminoheptanedioate-D-alanine + H2O → L-alanine-D-glutamate-meso-2,6-diaminoheptanedioate + D-Alanine  (cytoplasm)
   Genes: ldcA

22. UDP-N-acetylmuramate:L-alanyl-gamma-D-glutamyl-meso-diaminopimelate-D-alanine ligase (UM4PL)
   L-alanine-D-glutamate-meso-2,6-diaminoheptanedioate-D-alanine + ATP + UDP-N-acetylmuramate → ADP + H+ + Phosphate + UDP-N-acetylmuramoyl-L-alanyl-D-gamma-glutamyl-meso-2,6-diaminopimelate-D-alanine  (cytoplasm)
   Genes: mpl

23. UDP-N-acetylmuramoyl-L-alanyl-D-gamma-glutamyl-meso-2,6-diaminopimelate-D-alanine L,D-carboxypeptidase (UM4PCP)
   H2O + UDP-N-acetylmuramoyl-L-alanyl-D-gamma-glutamyl-meso-2,6-diaminopimelate-D-alanine → D-Alanine + UDP-N-acetylmuramoyl-L-alanyl-D-gamma-glutamyl-meso-2,6-diaminopimelate  (cytoplasm)
   Genes: ldcA

24. N-Acetyl-D-glucosamine(anhydrous)N-Acetylmuramyl-tetrapeptide L,D-carboxypeptidase (periplasmic) (AGM4PCPpp)
   N-Acetyl-D-glucosamine(anhydrous)N-Acetylmuramyl-tetrapeptide + H2O → D-Alanine + N-Acetyl-D-glucosamine(anhydrous)N-Acetylmuramyl-tripeptide  (periplasm)

25. GlcNAc-anhMurNAc tetrapeptide transport in via proton symport (periplasm) (AGM4Pt2pp)
   N-Acetyl-D-glucosamine(anhydrous)N-Acetylmuramyl-tetrapeptide [periplasm] + H+ [periplasm] → N-Acetyl-D-glucosamine(anhydrous)N-Acetylmuramyl-tetrapeptide [cytoplasm] + H+ [cytoplasm]
   Genes: ampG

26. N-Acetyl-D-glucosamine(anhydrous)N-Acetylmuramyl-tetrapeptide amidase (AGM4PA)
   N-Acetyl-D-glucosamine(anhydrous)N-Acetylmuramyl-tetrapeptide + H2O → L-alanine-D-glutamate-meso-2,6-diaminoheptanedioate-D-alanine + N-Acetyl-D-glucosamine(anhydrous)N-Acetylmuramic acid  (cytoplasm)
   Genes: ampD

27. N-Acetyl-D-glucosamine(anhydrous)N-Acetylmuramyl-tetrapeptide L,D-carboxypeptidase (AGM4PCP)
   N-Acetyl-D-glucosamine(anhydrous)N-Acetylmuramyl-tetrapeptide + H2O → D-Alanine + N-Acetyl-D-glucosamine(anhydrous)N-Acetylmuramyl-tripeptide  (cytoplasm)
   Genes: ldcA

28. N-Acetyl-D-glucosamine(anhydrous)N-Acetylmuramyl-tetrapeptide beta -1,4-N-acetylglucosaminidase (AGM4PH)
   N-Acetyl-D-glucosamine(anhydrous)N-Acetylmuramyl-tetrapeptide + H2O → N-Acetyl-D-glucosamine + 1,6-anhydrous-N-Acetylmuramyl-tetrapeptide  (cytoplasm)
   Genes: nagZ

29. anhydrous-N-Acetylmuramyl-tetrapeptide amidase (AM4PA)
   1,6-anhydrous-N-Acetylmuramyl-tetrapeptide + H2O → L-alanine-D-glutamate-meso-2,6-diaminoheptanedioate-D-alanine + 1,6-anhydrous-N-Acetylmuramate  (cytoplasm)
   Genes: ampD

30. anhydrous-N-Acetylmuramyl-tetrapeptide L,D-carboxypeptidase (AM4PCP)
   1,6-anhydrous-N-Acetylmuramyl-tetrapeptide + H2O → D-Alanine + 1,6-anhydrous-N-Acetylmuramyl-tripeptide  (cytoplasm)
   Genes: ldcA

31. murein D,D-endopeptidase (murein5px4p) (periplasm) (MDDEP3pp)
   H2O + two disacharide linked murein units, pentapeptide crosslinked tetrapeptide (A2pm->D-ala) (middle of chain) → two linked disacharide pentapeptide and tetrapeptide murein units (uncrosslinked, middle of chain)  (periplasm)
   Genes: dacB or mepA or pbpG

32. murein D,D-endopeptidase (murein4px4px4p) (periplasm) (MDDEP4pp)
   H2O + three disacharide linked murein units (tetrapeptide crosslinked tetrapeptide (A2pm->D-ala) & tetrapeptide corsslinked tetrapeptide (A2pm->D-ala)) (middle of chain) → three disacharide linked murein units (tetrapeptide crosslinked tetrapeptide (A2pm->D-ala), one uncrosslinked tetrapaptide) (middle of chain)  (periplasm)
   Genes: dacB or mepA or pbpG

33. murein lytic transglycosylase (murein4px4p4p) (periplasm) (MLTGY4pp)
   three disacharide linked murein units (tetrapeptide crosslinked tetrapeptide (A2pm->D-ala), one uncrosslinked tetrapaptide) (middle of chain) → N-Acetyl-D-glucosamine(anhydrous)N-Acetylmuramyl-tetrapeptide + two disacharide linked murein units, tetrapeptide corsslinked tetrapeptide (A2pm->D-ala) (middle of chain)  (periplasm)
   Genes: mltB or emtA or mltC or mltF or slt or mltA

34. murein D,D-endopeptidase (murein4px4p) (periplasm) (MDDEP1pp)
   H2O + two disacharide linked murein units, tetrapeptide corsslinked tetrapeptide (A2pm->D-ala) (middle of chain) → two linked disacharide tetrapeptide murein units (uncrosslinked, middle of chain)  (periplasm)
   Genes: dacB or mepA or pbpG

35. murein lytic transglycosylase (murein4p4p) (periplasm) (MLTGY1pp)
   two linked disacharide tetrapeptide murein units (uncrosslinked, middle of chain) → 2 N-Acetyl-D-glucosamine(anhydrous)N-Acetylmuramyl-tetrapeptide  (periplasm)
   Genes: mltF or mltC or slt or mltA or mltB or emtA

36. murein L,D-endopeptidase (murein3px3p) (periplasm) (MLDEP1pp)
   H2O + two disacharide linked murein units, tripeptide crosslinked tripeptide (A2pm->A2pm) (middle of chain) → two linked disacharide tripeptide murein units (uncrosslinked, middle of chain)  (periplasm)

37. murein lytic transglycosylase (murein3p3p) (periplasm) (MLTGY3pp)
   two linked disacharide tripeptide murein units (uncrosslinked, middle of chain) → 2 N-Acetyl-D-glucosamine(anhydrous)N-Acetylmuramyl-tripeptide  (periplasm)
   Genes: emtA or mltC or mltF or slt or mltA or mltB

38. murein L,D-endopeptidase (murein5px3p) (periplasm) (MLDEP2pp)
   H2O + two disacharide linked murein units, pentapeptide corsslinked tripeptide (A2pm->A2pm) (middle of chain) → two linked disacharide pentapeptide and tripeptide murein units (uncrosslinked, middle of chain)  (periplasm)

Genes: mppA, oppB, oppC, oppD, oppF, ldcA, oppA, nagK, ampD, amiA, amiC, amiB, nagZ, ampG, ddpX, ycjG, anmK, mpaA, pepD, dacB, mepA, pbpG, mltF, mltC, slt, mltA, mltB, emtA, mpl